One subsystem of 1196163.3 (emmamglass/PATHGENN), a genome-scale metabolic model of Listeria monocytogenes serotype 1/2b str. 10-0810: 17 reactions and 66 genes.
The model file names no subsystems; reactions are grouped by the subsystem or pathway that their identifiers have in BiGG, VMH, KEGG or MetaCyc, so a group may be only a fragment of its pathway.
The model names genes by KEGG entries, such as lca:LSEI_0564. These are probably homologs, not this organism's own genes.

reaction | equation | compartment | EC | gene rule | PMID
beta-D-Fructan fructohydrolase | Levan + H2O ⇌ D-Fructose | cytosol | 3.2.1.80 | lca:LSEI_0564 or lmal:LM596_10215 or cpat:CLPA_c07400 or lpap:LBPC_0342 or lpi:LBPG_02559 | -
Protein-N(pai)-phosphohistidine:sugar N(pai)-phosphotransferase | D-Fructose + Protein N-pros-phosphohistidine ⇌ D-fructose-1-phosphate + Protein histidine | cytosol | 2.7.1.69 | lmc:Lm4b_00423 or lmf:LMOf2365_0442 or lmf:LMOf2365_2720 or lmc:Lm4b_00376 or lmf:LMOf2365_0444 or lmc:Lm4b_00377 or lmt:LMRG_00093 or lmc:Lm4b_02161 or gwc:GWCH70_3394 or lmo:lmo0427 or lmn:LM5578_2338 or lmog:BN389_04260 or lmw:LMOSLCC2755_0638 or lmf:LMOf2365_2305 or lmc:Lm4b_02160 or tit:Thit_2024 | -
D-Fructose 1-phosphate D-glyceraldehyde-3-phosphate-lyase | D-fructose-1-phosphate ⇌ D-Glyceraldehyde + Glycerone-phosphate | cytosol | 4.1.2.13 | lmf:LMOf2365_2167 or lmf:LMOf2365_0379 or lmf:LMOf2365_2168 | -
L-Rhamnulose-1-phosphate lactaldehyde-lyase | L-Rhamnulose 1-phosphate ⇌ L-Lactaldehyde + Glycerone-phosphate | cytosol | 4.1.2.19 | lmc:Lm4b_02819 | -
L-Fuculose-1-Phosphate Lactaldehyde-Lyase | L-Fuculose1-phosphate ⇌ Glycerone-phosphate + L-Lactaldehyde | cytosol | 4.1.2.17 | lmc:Lm4b_02115 | -
Fructose-1-Phosphate Kinase | ATP + D-fructose-1-phosphate ⇌ ADP + H+ + D-fructose-1,6-bisphosphate | cytosol | 2.7.1.56 | lmf:LMOf2365_2306 or lmoj:LM220_03027 | -
Protein-N(pai)-phosphohistidine:sugar N(pai)-phosphotransferase | beta-D-Mannose + Protein N-pros-phosphohistidine ⇌ D-mannose-6-phosphate + Protein histidine | cytosol | 2.7.1.69 | lmf:LMOf2365_0799 or lmo:lmo0784 or brb:EH207_09350 or lmo:lmo0098 or lmn:LM5578_2998 or ljf:FI9785_1601 or bcir:C2I06_15495 or lmo:lmo0781 or lmo:lmo0096 or lzh:D1B17_12095 or bcl:ABC4073 or lmf:LMOf2365_0026 or lmt:LMRG_02346 or lmoj:LM220_15500 or stea:C0679_01790 or lmoj:LM220_16277 | -
D-Mannose 6-phosphate 1,6-phosphomutase | D-Mannose1-phosphate ⇌ D-mannose-6-phosphate | cytosol | 5.4.2.8 | lmf:LMOf2365_1901 or lmoj:LM220_18525 | -
D-mannose-6-phosphate aldose-ketose-isomerase | D-mannose-6-phosphate ⇌ 6-O-phosphonato-beta-D-fructofuranose | cytosol | 5.3.1.8 | obt:OPIT5_14900 or lmot:LMOSLCC2540_2207 | -
ATP:D-fructose 6-phosphotransferase | ATP + D-Fructose ⇌ ADP + H+ + 6-O-phosphonato-beta-D-fructofuranose | cytosol | 2.7.1.1, 2.7.1.4 | lmf:LMOf2365_0829 | -
Protein-N(pai)-phosphohistidine:sugar N(pai)-phosphotransferase | D-Mannitol + Protein N-pros-phosphohistidine ⇌ 1-O-phosphonato-D-mannitol + Protein histidine | cytosol | 2.7.1.69 | lmon:LMOSLCC2376_2697 or lmf:LMOf2365_2787 or dat:HRM2_08670 | -
Protein-N(pai)-phosphohistidine:sugar N(pai)-phosphotransferase | Sorbitol + Protein N-pros-phosphohistidine ⇌ D-mannitol-1-phosphate + Protein histidine | cytosol | 2.7.1.69 | lmf:LMOf2365_0571 or lmf:LMOf2365_0573 or lmf:LMOf2365_0572 | -
D-Glucitol:NAD+ 2-oxidoreductase | NAD + Sorbitol ⇌ NADH + H+ + D-Fructose | cytosol | 1.1.1.124, 1.1.1.138, 1.1.1.14 | lmf:LMOf2365_0535 or lmf:LMOf2365_2643 or lmf:LMOf2365_2644 | -
L-Rhamnose ketol-isomerase | alpha-L-Rhamnose ⇌ L-Rhamnulose | cytosol | 5.3.1.14 | lmf:LMOf2365_2838 | -
ATP:L-rhamnulose 1-phosphotransferase | ATP + L-Rhamnulose ⇌ ADP + H+ + L-Rhamnulose 1-phosphate | cytosol | 2.7.1.5 | lmf:LMOf2365_2839 | -
D-Allose-6-Phosphate Aldose-Ketose-Isomerase | D-Allose 6-phosphate ⇌ Allulose 6-phosphate | cytosol | 5.3.1.- | lmf:LMOf2365_2654 or twi:Thewi_0157 or lmf:LMOf2365_0365 or lmf:LMOf2365_0527 or lmc:Lm4b_02635 | -
Mannose-1-Phosphate Guanylyltransferase | GTP + D-Mannose1-phosphate → PPi + GDP-mannose | cytosol | 2.7.7.13 | ful:C4N20_04100 | -

Subsystem: Fructose and mannose metabolism